A KEGG organism pathway
Organism: Mycobacterium leprae Br4923 (Prokaryotes > Bacteria > Actinomycetota > Mycobacterium)
Derived from the reference map by orthology, which does not show that the pathway is active here.
Only part of this genome's gene assignments is listed here.

Reaction sequence 1:
(1) Pantothenate => D-4'-Phosphopantothenate. ATP + Pantothenate <=> ADP + D-4'-Phosphopantothenate (R03018, EC 2.7.1.33). Catalysed by type I pantothenate kinase: coaA (MLBr01954); type III pantothenate kinase: MLBr00232.
(2) D-4'-Phosphopantothenate => (R)-4'-Phosphopantothenoyl-L-cysteine. CTP + D-4'-Phosphopantothenate + L-Cysteine <=> CMP + Diphosphate + (R)-4'-Phosphopantothenoyl-L-cysteine (R04231, EC 6.3.2.5). Catalysed by phosphopantothenoylcysteine decarboxylase / phosphopantothenate---cysteine ligase: dfp (MLBr00543).
(3) (R)-4'-Phosphopantothenoyl-L-cysteine => Pantetheine 4'-phosphate. (R)-4'-Phosphopantothenoyl-L-cysteine <=> Pantetheine 4'-phosphate + CO2 (R03269, EC 4.1.1.36). Catalysed by phosphopantothenoylcysteine decarboxylase / phosphopantothenate---cysteine ligase: dfp.
(4) Pantetheine 4'-phosphate <=> Dephospho-CoA. ATP + Pantetheine 4'-phosphate <=> Diphosphate + Dephospho-CoA (R03035, EC 2.7.7.3). Catalysed by pantetheine-phosphate adenylyltransferase: coaD (MLBr01663).
(5) Dephospho-CoA => CoA. ATP + Dephospho-CoA <=> ADP + CoA (R00130, EC 2.7.1.24). Catalysed by dephospho-CoA kinase: MLBr01383.

Reaction sequence 2 (genes listed for only part of it):
(1) L-Valine <=> 3-Methyl-2-oxobutanoic acid. L-Valine + 2-Oxoglutarate <=> 3-Methyl-2-oxobutanoic acid + L-Glutamate (R01214, EC 2.6.1.42). Catalysed by branched-chain amino acid aminotransferase: ilvE (MLBr00866).
(2) 3-Methyl-2-oxobutanoic acid => 2-Dehydropantoate. 5,10-Methylenetetrahydrofolate + 3-Methyl-2-oxobutanoic acid + H2O <=> Tetrahydrofolate + 2-Dehydropantoate (R01226, EC 2.1.2.11). Catalysed by 3-methyl-2-oxobutanoate hydroxymethyltransferase: panB (MLBr01635).
(3) 2-Dehydropantoate <=> (R)-Pantoate. Reaction R02472.
(4) New starting compound: L-Aspartate => beta-Alanine. L-Aspartate <=> beta-Alanine + CO2 (R00489, EC 4.1.1.11). Catalysed by aspartate 1-decarboxylase: panD (MLBr00231).
(5) (R)-Pantoate + beta-Alanine => Pantothenate. ATP + (R)-Pantoate + beta-Alanine <=> AMP + Diphosphate + Pantothenate (R02473, EC 6.3.2.1). Catalysed by pantoate--beta-alanine ligase: panC (MLBr00230).

Further reactions:
* 3-Aminopropanal => beta-Alanine. 3-Aminopropanal + NAD+ + H2O <=> beta-Alanine + NADH + H+ (R00904, EC 1.2.1.3). Catalysed by aldehyde dehydrogenase (NAD+): MLBr02639.
* CoA + Apo-[acyl-carrier protein] => Acyl-carrier protein + Adenosine 3',5'-bisphosphate. CoA + Apo-[acyl-carrier protein] <=> Adenosine 3',5'-bisphosphate + Acyl-carrier protein (R01625, EC 2.7.8.7). Catalysed by holo-[acyl-carrier protein] synthase: acpS (MLBr01192); enterobactin synthetase component D / holo-[acyl-carrier protein] synthase: MLBr01547.
* Acyl-carrier protein => Pantetheine 4'-phosphate + Apo-[acyl-carrier protein]. Acyl-carrier protein + H2O <=> Pantetheine 4'-phosphate + Apo-[acyl-carrier protein] (R01623, EC 3.1.4.14). Catalysed by [acyl-carrier-protein] phosphodiesterase: MLBr01548.
* Pyruvate => (S)-2-Acetolactate. (S)-2-Acetolactate + CO2 <=> 2 Pyruvate (R00226, EC 2.2.1.6). Catalysed by acetolactate synthase I/II/III large subunit: ilvX (MLBr00354), ilvB (MLBr01696); acetolactate synthase I/III small subunit: ilvN (MLBr01695).
* (S)-2-Acetolactate => (R)-2,3-Dihydroxy-3-methylbutanoate. (R)-2,3-Dihydroxy-3-methylbutanoate + NADP+ <=> (S)-2-Acetolactate + NADPH + H+ (R04439, EC 1.1.1.86). Catalysed by ketol-acid reductoisomerase: ilvC (MLBr01694).
* (R)-2,3-Dihydroxy-3-methylbutanoate => 3-Methyl-2-oxobutanoic acid. (R)-2,3-Dihydroxy-3-methylbutanoate <=> 3-Methyl-2-oxobutanoic acid + H2O (R04441, EC 4.2.1.9). Catalysed by dihydroxy-acid dehydratase: ilvD (MLBr02608).
* Pantetheine => Pantetheine 4'-phosphate. ATP + Pantetheine <=> ADP + Pantetheine 4'-phosphate (R02971, EC 2.7.1.33). Catalysed by type I pantothenate kinase: coaA; type III pantothenate kinase: MLBr00232.
* N-((R)-Pantothenoyl)-L-cysteine => (R)-4'-Phosphopantothenoyl-L-cysteine. ATP + N-((R)-Pantothenoyl)-L-cysteine <=> ADP + (R)-4'-Phosphopantothenoyl-L-cysteine (R04391, EC 2.7.1.33). Catalysed by type I pantothenate kinase: coaA; type III pantothenate kinase: MLBr00232.

The pathway described above: Pantothenate and CoA biosynthesis - Mycobacterium leprae Br4923
KEGG pathway mlb00770
Class: Metabolism > Metabolism of cofactors and vitamins

Modules complete in this genome:
* Valine/isoleucine biosynthesis, pyruvate => valine / 2-oxobutanoate => isoleucine (M00019)
* Coenzyme A biosynthesis, pantothenate => CoA (M00120)
